Lactobacillus plantarum strain Nizo2741 (Tjmoutinho/Lactobacillus), a genome-scale metabolic model of Lactiplantibacillus plantarum: subsystems with one or two reactions
The model file names no subsystems; reactions are grouped by the subsystem or pathway that their identifiers have in BiGG, VMH, KEGG or MetaCyc, so a group may be only a fragment of its pathway.

- H2O + Isochorismate → Pyruvate + 2,3-Dihydroxy-2,3-dihydrobenzoate in the cytosol. Isochorismate pyruvate-hydrolase (EC 3.3.2.1), encoded by 1590_._208_._peg_._182.
Subsystem: Biosynthesis of siderophore group nonribosomal peptides

- H2O + NAD + trans-2-Methyl-5-isopropylhexa-2,5-dienal ⇌ NADH + 2 H+ + trans-2-Methyl-5-isopropylhexa-2,5-dienoic acid in the cytosol. trans-2-Methyl-5-isopropylhexa-2,5-dienal dehydrogenase (EC 1.2.1.-), encoded by 1590_._208_._peg_._2270.
- H2O + NAD + cis-2-Methyl-5-isopropylhexa-2,5-dienal ⇌ NADH + 2 H+ + cis-2-Methyl-5-isopropylhexa-2,5-dienoic acid in the cytosol. cis-2-Methyl-5-isopropylhexa-2,5-dienal dehydrogenase (EC 1.2.1.-), encoded by 1590_._208_._peg_._2270.
Subsystem: Limonene and pinene degradation

- S-Ribosylhomocysteine → Homocysteine + 4-5-dihydroxy-2-3-pentanedione in the cytosol. S-ribosylhomocysteine lyase (EC 4.4.1.21), encoded by 1590_._208_._peg_._1380.
Subsystem: S-adenosyl-L-methionine cycle I

- H2O + H+ + Guanosine ⇌ NH3 + Xanthosine in the cytosol. Guanosine aminohydrolase (EC 3.5.4.15), encoded by 1590_._208_._peg_._2255.
Subsystem: superpathway of purines degradation in plants

- Putrescine + Spermidine ⇌ 1,3-Propanediamine + Homospermidine in the cytosol. Spermidine:putrescine 4-aminobutyltransferase (propane-1,3-diamine-forming) (EC 2.5.1.44, 2.5.1.45), encoded by 1590_._208_._peg_._2312.
Subsystem: homospermidine biosynthesis

- H2O + PPi → 2 Phosphate + H+ in the cytosol. diphosphate phosphohydrolase (EC 3.6.1.1), encoded by 1590_._208_._peg_._348.
Subsystem: (aminomethyl)phosphonate degradation

- 2 Putrescine ⇌ NH3 + Homospermidine in the cytosol. Putrescine:putrescine 4-aminobutyltransferase (ammonia-forming) (EC 2.5.1.44), encoded by 1590_._208_._peg_._2312.
Subsystem: Tropane, piperidine and pyridine alkaloid biosynthesis

- D-Mucic acid → H2O + 5-Dehydro-4-deoxy-D-glucarate in the cytosol. galactarate hydro-lyase (5-dehydro-4-deoxy-D-glucarate-forming) (EC 4.2.1.42), encoded by 1590_._208_._peg_._1180.
- Phosphate + H+ + GDP-L-galactose ⇌ GDP + L-Galactose 1-phosphate in the cytosol. rxn07493 (EC 2.7.7.-, 2.7.7.69), encoded by 1590_._208_._peg_._378.
Subsystem: Ascorbate and aldarate metabolism

- NAD + 2-Deoxy-D-gluconate ⇌ NADH + H+ + 3-Dehydro-2-deoxy-D-gluconate in the cytosol. 2-deoxy-D-gluconate 3-dehydrogenase (EC 1.1.1.125), encoded by 1590_._208_._peg_._2541.
Subsystem: 2-deoxy-D-glucose 6-phosphate degradation

- H2O + Inositol 1-phosphate → Phosphate + L-Inositol in the cytosol. 1D-myo-Inositol 1-phosphate phosphohydrolase (EC 3.1.3.25), encoded by 1590_._208_._peg_._825.
- H2O + Inositol 4-phosphate → Phosphate + L-Inositol in the cytosol. 1D-myo-Inositol 4-phosphate phosphohydrolase (EC 3.1.3.25), encoded by 1590_._208_._peg_._825.
Subsystem: Inositol phosphate metabolism

- H2O + NAD + beta-Alanopine ⇌ NADH + Pyruvate + H+ + beta-Alanine in the cytosol. N-(D-1-carboxyethyl)-beta-alanine:NAD+ oxidoreductase (beta-alanine-forming) (EC 1.5.1.26), encoded by 1590_._208_._peg_._374.
Subsystem: pyruvate fermentation to opines

- H2O + 2 H+ + Citrulline ⇌ CO2 + NH3 + Ornithine in the cytosol. L-Citrulline N5-carbamoyldihydrolase (EC 3.5.1.20), encoded by 1590_._208_._peg_._2019 or 1590_._208_._peg_._2271 or 1590_._208_._peg_._2509 or 1590_._208_._peg_._2644.
Subsystem: L-proline biosynthesis II (from arginine)

- UDP-N-acetyl-D-mannosamine + Undecaprenyl diphospho N-acetyl-glucosamine ⇌ UDP + N-Acetyl-beta-D-mannosaminyl-1,4-N-acetyl-D- glucosaminyldiphosphoundecaprenol in the cytosol. UDP-N-acetyl-D-mannosamine:N-acetyl-beta-D-glucosaminyldiphosphoundecaprenol beta-1,4-N-acetylmannosaminyltransferase (EC 2.4.1.187), encoded by 1590_._208_._peg_._667.
Subsystem: poly(ribitol phosphate) wall teichoic acid biosynthesis I (B. subtilis)

- 2 Sucrose ⇌ D-Glucose + 1F-beta-D-Fructosylsucrose in the cytosol. sucrose:sucrose 1'-beta-D-fructosyltransferase (EC 2.4.1.99), encoded by 1590_._208_._peg_._2423 or 1590_._208_._peg_._668.
Subsystem: fructan biosynthesis

- Glycerol [cytosol] ⇌ Glycerol [extracellular]. glycerol transport in/out via diffusion reversible, encoded by 1590_._208_._peg_._1168 or 1590_._208_._peg_._1931 or 1590_._208_._peg_._1984 or 1590_._208_._peg_._2596 or 1590_._208_._peg_._896.
Subsystem: glycerol degradation I

- ATP + Dephospho-CoA ⇌ Adenine + 2'-(5''-triphosphoribosyl)-3'-dephospho-CoA in the cytosol. ATP:3'-dephospho-CoA 5-triphosphoribosyltransferase (EC 2.4.2.52, 2.7.8.25), encoded by 1590_._208_._peg_._3246.
Subsystem: citrate lyase activation

- L-Arginine + Glyceraldehyde3-phosphate ⇌ Phosphate + H+ + L-N2-(2-Carboxyethyl)arginine in the cytosol. rxn03762 (EC 2.5.1.66), encoded by 1590_._208_._peg_._3104 or 1590_._208_._peg_._3258.
Subsystem: Clavulanic acid biosynthesis

- H2O + Acetyl-CoA + Acetoacetyl-CoA → CoA + H+ + HMG-CoA in the cytosol. acetyl-CoA:acetoacetyl-CoA C-acetyltransferase (thioester-hydrolysing, carboxymethyl-forming) (EC 2.3.3.10, 4.1.3.5), encoded by 1590_._208_._peg_._541.
Subsystem: Synthesis and degradation of ketone bodies

- 2 GSH + 15(S)-HPETE ⇌ H2O + Oxidized glutathione + 15(S)-HETE in the cytosol. Glutathione: 15-HPETE oxidoreductase (EC 1.11.1.9), encoded by 1590_._208_._peg_._1886.
- 2 GSH + 5(S)-HPETE ⇌ H2O + Oxidized glutathione + 5-HETE in the cytosol. Glutathione: 5-HPETE oxidoreductase (EC 1.11.1.9), encoded by 1590_._208_._peg_._1886.
Subsystem: Arachidonic acid metabolism

- CMP + 2 H+ + Plasmenylethanolamine ⇌ CDPethanolamine + 1-Alkenyl-2-acylglycerol in the cytosol. rxn07261 (EC 2.7.8.1), encoded by 1590_._208_._peg_._1053.
- CDPethanolamine + 1-Alkyl-2-acylglycerol ⇌ CMP + 2 H+ + 1-Alkyl-2-acylglycerophosphoethanolamine in the cytosol. CDPethanolamine:1-alkyl-2-acylglycerol ethanolaminephosphotransferase (EC 2.7.8.1), encoded by 1590_._208_._peg_._1053.
Subsystem: Ether lipid metabolism

- ATP + Lipoate ⇌ PPi + Lipoyl-AMP in the cytosol. ATP:lipoate adenylyltransferase (EC 2.7.7.63), encoded by 1590_._208_._peg_._2319 or 1590_._208_._peg_._2389.
Subsystem: Lipoic acid metabolism

- UDP-galactose + Undecaprenylphosphate ⇌ UMP + alpha-D-Galactosyl-diphosphoundecaprenol in the cytosol. UDP galactose:undecaprenyl-phosphate galactose phosphotransferase (EC 2.7.8.6), encoded by 1590_._208_._peg_._1000 or 1590_._208_._peg_._1186 or 1590_._208_._peg_._861.
Subsystem: succinoglycan biosynthesis

- H2O + NAD + 1-Hydroxy-2-naphthaldehyde ⇌ NADH + 2 H+ + 1-Hydroxy-2-naphthoate in the cytosol. rxn03921 (EC 1.2.1.-), encoded by 1590_._208_._peg_._2270.
- H2O + NAD + o-Formylbenzoic acid ⇌ NADH + 2 H+ + Phthalate in the cytosol. 2-formylbenzoate:NAD+ oxidoreductase (EC 1.2.1.78), encoded by 1590_._208_._peg_._2270.
Subsystem: Polycyclic aromatic hydrocarbon degradation

- NAD + trans-3-Chloro-2-propene-1-ol ⇌ NADH + H+ + 3-Chloroallyl aldehyde in the cytosol. trans-3-Chloro-2-propene-1-ol:NAD+ oxidoreductase (EC 1.1.1.1), encoded by 1590_._208_._peg_._187 or 1590_._208_._peg_._2116 or 1590_._208_._peg_._2687 or 1590_._208_._peg_._2922 or 1590_._208_._peg_._939.
- NAD + cis-3-Chloro-2-propene-1-ol ⇌ NADH + H+ + cis-3-Chloroallyl aldehyde in the cytosol. cis-3-Chloro-2-propene-1-ol:NAD+ oxidoreductase (EC 1.1.1.1), encoded by 1590_._208_._peg_._187 or 1590_._208_._peg_._2116 or 1590_._208_._peg_._2687 or 1590_._208_._peg_._2922 or 1590_._208_._peg_._939.
Subsystem: Chloroalkane and chloroalkene degradation

- S-Adenosyl-L-methionine + Apigenin ⇌ S-Adenosyl-homocysteine + H+ + Acacetin in the cytosol. S-Adenosyl-L-methionine:5,7,4'-trihydroxyflavone 4'-O-methyltransferase (EC 2.1.1.75), encoded by 1590_._208_._peg_._219 or 1590_._208_._peg_._2790.
Subsystem: Flavone and flavonol biosynthesis

- ACTN ⇌ (S)-Acetoin in the cytosol. (R)-Acetoin racemase (EC 5.1.2.4), encoded by 1590_._208_._peg_._150.
Subsystem: Butanoate metabolism

- Isopentenyldiphosphate + Farnesyldiphosphate → PPi + H+ + trans,trans,cis-Geranylgeranyl diphosphate in the cytosol. Farnesyl diphosphate:Isopentenyl diphosphate farnesyl cistransferase (EC 2.5.1.-), encoded by 1590_._208_._peg_._527.
Subsystem: rubber biosynthesis

- H2O + NADP + Nitrite ⇌ NADPH + H+ + Nitrate in the cytosol. nitrite:NADP+ oxidoreductase (EC 1.7.1.2, 1.7.1.3), encoded by 1590_._208_._peg_._1084.
Subsystem: Nitrogen metabolism

- DMAPP + Leachianone G ⇌ PPi + H+ + Sophoraflavanone G in the cytosol. dimethylallyl-diphosphate:leachianone-G 2''-dimethylallyltransferase (EC 2.5.1.71), encoded by 1590_._208_._peg_._111.
Subsystem: sophoraflavanone G biosynthesis

- NAD + Galactitol 1-phosphate ⇌ NADH + L-Tagatose 6-phosphate in the cytosol. galactitol-1-phosphate:NAD+ oxidoreductase (EC 1.1.1.251), encoded by 1590_._208_._peg_._2500.
Subsystem: galactitol degradation

- Phosphoenolpyruvate + Glycerone ⇌ Pyruvate + Glycerone-phosphate in the cytosol. Phosphoenolpyruvate:glycerone phosphotransferase (EC 2.7.1.121), encoded by 1590_._208_._peg_._1932 or 1590_._208_._peg_._1932 or 1590_._208_._peg_._1933 or (1590_._208_._peg_._1934 or 1590_._208_._peg_._1935).
Subsystem: glycerol degradation V

- NAD + 1-Alcohol ⇌ NADH + H+ + RCHO in the cytosol. primary_alcohol:NAD+ oxidoreductase (EC 1.1.1.1, 1.1.1.71), encoded by 1590_._208_._peg_._187 or 1590_._208_._peg_._2116 or 1590_._208_._peg_._2687 or 1590_._208_._peg_._2922 or 1590_._208_._peg_._939.
- 2 Acetyl-CoA → CoA + Acetoacetyl-CoA in the cytosol. Acetyl-CoA:acetyl-CoA C-acetyltransferase (EC 2.3.1.9), no gene assigned.
Subsystem: Fatty Acid Degradation

- NAD + 6-Phospho-D-gluconate ⇌ NADH + CO2 + D-Ribulose5-phosphate in the cytosol. rxn11040 (EC 1.1.1.343, 1.1.1.44), encoded by 1590_._208_._peg_._78 or 1590_._208_._peg_._982.
Subsystem: heterolactic fermentation

- ADP [cytosol] + Phosphate [cytosol] + 4 H+ [extracellular] ⇌ H2O [cytosol] + ATP [cytosol] + 3 H+ [cytosol]. F(1)-ATPase (EC 3.6.3.14, 7.1.2.2), encoded by 1590_._208_._peg_._3254 and 1590_._208_._peg_._3255 and 1590_._208_._peg_._3256 and 1590_._208_._peg_._3257.
Subsystem: ATP biosynthesis

- L-Alanine ⇌ D-Alanine in the cytosol. alanine racemase (EC 5.1.1.1), encoded by 1590_._208_._peg_._3092 or 1590_._208_._peg_._62.
- ATP + 2 D-Alanine → ADP + Phosphate + H+ + Ala-Ala in the cytosol. D-AlanineD-Alanine ligase (ADP-forming) (EC 6.3.2.4), no gene assigned.
Subsystem: D-Alanine metabolism

- L-Malate ⇌ H2O + Fumarate in the cytosol. (S)-malate hydro-lyase (fumarate-forming) (EC 4.2.1.2), encoded by 1590_._208_._peg_._1710.
Subsystem: Citrate cycle (TCA cycle)

- CTP + KDO → PPi + H+ + CMP-KDO in the cytosol. CTP:3-deoxy-D-manno-octulosonate cytidylyltransferase (EC 2.7.7.38), encoded by 1590_._208_._peg_._526.
Subsystem: Lipopolysaccharide biosynthesis

- D-Lactate + Ubiquinone-8 → Pyruvate + Ubiquinol-8 in the cytosol. D-lactate dehydrogenase (EC 1.1.-.-, 1.1.2.4, 1.1.5.-), encoded by 1590_._208_._peg_._1469 or 1590_._208_._peg_._533.
Subsystem: superpathway of methylglyoxal degradation

- NADH + H+ + Ubiquinone-8 → NAD + Ubiquinol-8 in the cytosol. dihydronicotinamide adenine dinucleotide-coenzyme Q reductase (EC 1.6.5.2, 1.6.5.3, 1.6.5.9), encoded by 1590_._208_._peg_._956.
Subsystem: aerobic respiration I (cytochrome c)

- H2O + 2'-Hydroxybiphenyl-2-sulfinate ⇌ Sulfite + 2-Biphenylol in the cytosol. 2'-hydroxybiphenyl-2-sulfinate sulfohydrolase (EC 3.13.1.3), encoded by 1590_._208_._peg_._1911 or 1590_._208_._peg_._1914 or 1590_._208_._peg_._1928.
Subsystem: dibenzothiophene desulfurization

- H2O + 3-Ketolactose ⇌ beta-D-Glucose + 3-Keto-beta-D-galactose in the cytosol. 3-Ketolactose galactohydrolase (EC 3.2.1.23), encoded by 1590_._208_._peg_._2570.
Subsystem: lactose degradation II

- Violaxanthin ⇌ Neoxanthin in the cytosol. violaxanthin-neoxanthin isomerase (epoxide-opening) (EC 5.3.99.9), encoded by 1590_._208_._peg_._2786 or 1590_._208_._peg_._692.
- 9'-cis-Neoxanthin ⇌ 9-cis-Violaxanthin in the cytosol. violaxanthin-neoxanthin isomerase (epoxide-opening) (EC 5.3.99.9), encoded by 1590_._208_._peg_._2786 or 1590_._208_._peg_._692.
Subsystem: Carotenoid biosynthesis

- (Z)-Phenylacetaldehyde oxime ⇌ H2O + Benzyl cyanide in the cytosol. (Z)-phenylacetaldehyde-oxime hydro-lyase (EC 4.99.1.7), encoded by 1590_._208_._peg_._3092.
Subsystem: Cyanoamino acid metabolism

- Isopentenyldiphosphate + Geranylgeranyl diphosphate → PPi + H+ + pendp in the cytosol. geranylgeranyl-diphosphate:isopentenyl-diphosphate transtransferase (EC 2.5.1.81), encoded by (1590_._208_._peg_._1624 or 1590_._208_._peg_._1693) or 1590_._208_._peg_._1625.
Subsystem: ophiobolin F biosynthesis

- NADH + H+ + Chloral hydrate ⇌ H2O + NAD + Trichloroethanol in the cytosol. Trichloroethanol:NAD+ oxidoreductase (EC 1.1.1.1), encoded by 1590_._208_._peg_._187 or 1590_._208_._peg_._2116 or 1590_._208_._peg_._2687 or 1590_._208_._peg_._2922 or 1590_._208_._peg_._939.
Subsystem: Metabolism of xenobiotics by cytochrome P450

- CMP-N-acetylneuraminate + GM3 ⇌ CMP + H+ + GD3 in the cytosol. CMP-N-acetylneuraminate:alpha-N-acetylneuraminyl-2,3-beta-D-galactoside alpha-2,8-N-acetylneuraminyltransferase (EC 2.4.99.8), encoded by 1590_._208_._peg_._132.
- H2O + GM1 ⇌ Galactose + GM2 in the cytosol. D-Galactosyl-N-acetyl-D-galactosaminyl-(N-acetylneuraminyl)-D- galactosyl-D-glucosylceramide galactohydrolase (EC 3.2.1.23), encoded by 1590_._208_._peg_._2570.
Subsystem: Glycosphingolipid biosynthesis - ganglio series

- H+ + 4-Carboxymuconolactone → CO2 + 3-oxoadipate-enol-lactone in the cytosol. 4-Carboxymuconolactone carboxy-lyase (EC 4.1.1.44), encoded by 1590_._208_._peg_._2758 or 1590_._208_._peg_._2901.
- H2O + NAD + CO2 + Quinol → NADH + O2 + 2 H+ + 4-Hydroxybenzoate in the cytosol. 4-hydroxybenzoate,NADH:oxygen oxidoreductase (1-hydroxylating, decarboxylating) (EC 1.14.13.64), no gene assigned.
Subsystem: Benzoate degradation

- Homocysteine + S-Methyl-L-methionine ⇌ 2 L-Methionine + H+ in the cytosol. S-methylmethionine homocysteine transmethylase (EC 2.1.1.10), encoded by 1590_._208_._peg_._1719.
Subsystem: L-methionine salvage from L-homocysteine

- ATP + DMAPP ⇌ PPi + H+ + Isopentenyl-ATP in the cytosol. 2-Isopentenyl-diphosphate:ATP delta2-isopentenyltransferase (EC 2.5.1.-, 2.5.1.112), encoded by 1590_._208_._peg_._1741.
- ADP + DMAPP ⇌ PPi + H+ + Isopentenyl-ADP in the cytosol. 2-Isopentenyl-diphosphate:ADP delta2-isopentenyltransferase (EC 2.5.1.-, 2.5.1.112), encoded by 1590_._208_._peg_._1741.
Subsystem: Zeatin biosynthesis

- NADPH + H+ + N2-Acetyl-L-aminoadipyl-delta-phosphate → NADP + Phosphate + N2-Acetyl-L-aminoadipate semialdehyde in the cytosol. rxn04658 (EC 1.2.1.-), encoded by 1590_._208_._peg_._2270.
Subsystem: L-lysine biosynthesis V

- Farnesyldiphosphate ⇌ PPi + H+ + alpha-Farnesene in the cytosol. (2E,6E)-farnesyl-diphosphate lyase [(3E,6E)-alpha-farnesene-forming] (EC 4.2.3.46), encoded by 1590_._208_._peg_._513.
Subsystem: Sesquiterpenoid and triterpenoid biosynthesis

- PRPP + 5-FU ⇌ PPi + 5-Fluorouridine monophosphate in the cytosol. 5-fluorouridine monophosphate:diphosphate phospho-alpha-D-ribosyl-transferase (EC 2.4.2.10), encoded by 1590_._208_._peg_._2380.
- H2O + H+ + 5'-Deoxy-5-fluorocytidine ⇌ NH3 + Doxifluridine in the cytosol. 5'-deoxy-5-fluorocytidine aminohydrolase (EC 3.5.4.5), encoded by 1590_._208_._peg_._129.
Subsystem: Drug metabolism - other enzymes

- H2O + Acrylamide → NH3 + Acrylate in the cytosol. AMID5 (EC 3.5.1.4), encoded by 1590_._208_._peg_._3158.
Subsystem: Styrene degradation

- CO2 + 2-Oxobutyrate ⇌ H+ + Methyloxaloacetate in the cytosol. methyloxaloacetate carboxy-lyase (2-oxobutanoate-forming) (EC 4.1.1.3), encoded by 1590_._208_._peg_._254.
Subsystem: C5-Branched dibasic acid metabolism

- O2 + 2 p-hydroxyphenylpyruvate ⇌ 2 CO2 + 2 4-Hydroxyphenylacetate in the cytosol. 4-Hydroxyphenylpyruvate:oxygen oxidoreductase (decarboxylating) (EC 1.2.3.13), encoded by 1590_._208_._peg_._1449 or 1590_._208_._peg_._1451 or 1590_._208_._peg_._2308 or 1590_._208_._peg_._2471 or 1590_._208_._peg_._2473.
- NAD + 3,4-Dihydroxyphenylethyleneglycol ⇌ NADH + H+ + 3,4-Dihydroxymandelaldehyde in the cytosol. 3,4-Dihydroxyphenylethyleneglycol:NAD+ oxidoreductase (EC 1.1.1.1), encoded by 1590_._208_._peg_._187 or 1590_._208_._peg_._2116 or 1590_._208_._peg_._2687 or 1590_._208_._peg_._2922 or 1590_._208_._peg_._939.
Subsystem: Tyrosine metabolism

- ATP + Sedoheptulose7-phosphate ⇌ ADP + H+ + Sedoheptulose 1,7-bisphosphate in the cytosol. ATP:Sedoheptulose 7-phosphate 1-phosphotransferase (EC 2.7.1.11), encoded by 1590_._208_._peg_._399 or (1590_._208_._peg_._1583 or 1590_._208_._peg_._617).
Subsystem: sedoheptulose bisphosphate bypass

- NADP + D-glucose-6-phosphate ⇌ NADPH + H+ + 6-phospho-D-glucono-1-5-lactone in the cytosol. D-glucose-6-phosphate:NADP+ 1-oxidoreductase (EC 1.1.1.363, 1.1.1.49), encoded by 1590_._208_._peg_._2347.
Subsystem: pentose phosphate pathway (oxidative branch) I

- D-Arabinonate ⇌ H2O + 2-Dehydro-3-deoxy-D-xylonate in the cytosol. D-Arabinonate hydro-lyase (EC 4.2.1.5), encoded by 1590_._208_._peg_._1956.
Subsystem: superpathway of pentose and pentitol degradation

- UDP-N-acetylglucosamine + Undecaprenylphosphate → UMP + Undecaprenyl diphospho N-acetyl-glucosamine in the cytosol. UDP-N-acetyl-D-glucosamine:undecaprenyl-phosphate N-acetyl-D-glucosamine phosphotransferase (EC 2.7.8.33), no gene assigned.
Subsystem: enterobacterial common antigen biosynthesis

- NAD + CoA + 3MOP → NADH + CO2 + 2-Methylbutyryl-CoA in the cytosol. (S)-3-methyl-2-oxopentanoate:NAD+ 2-oxidoreductase (CoA-methylbutanoylating) (EC 1.2.1.-, 1.2.1.25), no gene assigned.
Subsystem: L-isoleucine degradation I

- NADP + 2 PPi + H+ + Supraene → NADPH + 2 Farnesyldiphosphate in the cytosol. Squalene synthase (EC 2.5.1.21), no gene assigned.
Subsystem: superpathway of ergosterol biosynthesis I

- NAD + CoA + 4MOP → NADH + CO2 + Isovaleryl-CoA in the cytosol. 4-methyl-2-oxopentanoate:NAD+ oxidoreductase (CoA-mehtylpropanoylating) (EC 1.2.1.25), no gene assigned.
Subsystem: L-leucine degradation I